Pathway: Monobactam biosynthesis - Sphingopyxis sp. EG6
KEGG pathway speg00261
Organism: Sphingopyxis sp. EG6 (Prokaryotes > Bacteria > Alphaproteobacteria > Sphingopyxis)
Projected from a reference pathway through KEGG orthologs, so not all of it need apply to this organism.
Only part of this genome's gene assignments is listed here.
Class: Metabolism > Biosynthesis of other secondary metabolites

Reactions:
  L-Aspartate => 4-Phospho-L-aspartate. ATP + L-Aspartate <=> ADP + 4-Phospho-L-aspartate (R00480, EC 2.7.2.4). Catalysed by aspartate kinase: SPYCW_2427.
  Sulfate => Adenylyl sulfate. ATP + Sulfate <=> Diphosphate + Adenylyl sulfate (R00529, EC 2.7.7.4). Catalysed by bifunctional enzyme CysN/CysC: SPYCW_1601; sulfate adenylyltransferase subunit 2: SPYCW_1602.
  Pyruvate + L-Aspartate 4-semialdehyde => (2S,4S)-4-Hydroxy-2,3,4,5-tetrahydrodipicolinate. L-Aspartate 4-semialdehyde + Pyruvate <=> (2S,4S)-4-Hydroxy-2,3,4,5-tetrahydrodipicolinate + H2O (R10147, EC 4.3.3.7). Catalysed by 4-hydroxy-tetrahydrodipicolinate synthase: SPYCW_0908.
  (2S,4S)-4-Hydroxy-2,3,4,5-tetrahydrodipicolinate => 2,3,4,5-Tetrahydrodipicolinate. 2,3,4,5-Tetrahydrodipicolinate + NAD+ + H2O <=> (2S,4S)-4-Hydroxy-2,3,4,5-tetrahydrodipicolinate + NADH + H+ (R04198, EC 1.17.1.8). Catalysed by 4-hydroxy-tetrahydrodipicolinate reductase: SPYCW_3695.
  (2S,4S)-4-Hydroxy-2,3,4,5-tetrahydrodipicolinate => 2,3,4,5-Tetrahydrodipicolinate. 2,3,4,5-Tetrahydrodipicolinate + NADP+ + H2O <=> (2S,4S)-4-Hydroxy-2,3,4,5-tetrahydrodipicolinate + NADPH + H+ (R04199, EC 1.17.1.8). Catalysed by 4-hydroxy-tetrahydrodipicolinate reductase: SPYCW_3695.

Other genes on the map:
  asd (SPYCW_2794): aspartate-semialdehyde dehydrogenase [K00133; EC 1.2.1.11]
